One subsystem of 2015_11_23_fitted_model (marichards/methanococcus), a genome-scale metabolic model of an organism or community that the file does not name: 6 reactions and 4 genes.

1. ATP:4-amino-5-hydroxymethyl-2-methylpyrimidine 5-phosphotransferase, EC 2.7.1.49
   ATP + Toxopyrimidine <-> ADP + 4-Amino-5-phosphomethyl-2-methylpyrimidine  (cytosol)
   Genes: mmp1639
   KEGG R03471

2. ATP:4-amino-2-methyl-5-phosphomethylpyrimidine phosphotransferase, EC 2.7.4.7
   ATP + 4-Amino-5-phosphomethyl-2-methylpyrimidine <-> ADP + 4-Amino-2-methyl-5-diphosphomethylpyrimidine  (cytosol)
   Genes: mmp1639
   KEGG R04509

3. 2-Methyl-4-amino-5-hydroxymethylpyrimidine-diphosphate:4-methyl-5-, EC 2.5.1.3
   H+ + 4-Amino-2-methyl-5-diphosphomethylpyrimidine + 4-Methyl-5--2-phosphoethyl-thiazole <-> PPi + Thiamine phosphate  (cytosol)
   Genes: mmp1139
   KEGG R03223

4. ATP:thiamin-phosphate phosphotransferase, EC 2.7.4.16
   ATP + Thiamine phosphate <-> ADP + TPP  (cytosol)
   Genes: mmp1124
   KEGG R00617

5. ATP:4-methyl-5-(2-hydroxyethyl)-thiazole 2-phosphotransferase, EC 2.7.1.50
   ATP + 4-Methyl-5--2-hydroxyethyl-thiazole <-> ADP + 4-Methyl-5--2-phosphoethyl-thiazole  (cytosol)
   Genes: mmp1138
   KEGG R04448

6. ATP:thiamine phosphotransferase, EC 2.7.1.89
   ATP + Thiamin -> ADP + Thiamine phosphate  (cytosol)
   KEGG R02134

Genes: mmp1639, mmp1139, mmp1124, mmp1138

Subsystem: Thiamin Biosynthesis